Cardiolipin Biosynthesis CL(11:0/i-19:0/i-20:0/24:0) (SMP0263163)

Organism: Mus musculus
Category: Metabolite Pathway / Metabolic

Summary
Cardiolipin (CL) is an important component of the inner mitochondrial membrane where it constitutes about 20% of the total lipid composition. It is essential for the optimal function of numerous enzymes that are involved in mitochondrial energy metabolism (Wikipedia). Cardiolipin biosynthesis occurs mainly in the mitochondria, but there also exists an alternative synthesis route for CDP-diacylglycerol that takes place in the endoplasmic reticulum. This second route may supplement this pathway. All membrane-localized enzymes are coloured dark green in the image. First, dihydroxyacetone phosphate (or glycerone phosphate) from glycolysis is used by the cytosolic enzyme glycerol-3-phosphate dehydrogenase [NAD(+)] to synthesize sn-glycerol 3-phosphate. Second, the mitochondrial outer membrane enzyme glycerol-3-phosphate acyltransferase esterifies an acyl-group to the sn-1 position of sn-glycerol 3-phosphate to form 1-acyl-sn-glycerol 3-phosphate (lysophosphatidic acid or LPA). Third, the enzyme 1-acyl-sn-glycerol-3-phosphate acyltransferase converts LPA into phosphatidic acid (PA or 1,2-diacyl-sn-glycerol 3-phosphate) by esterifying an acyl-group to the sn-2 position of the glycerol backbone. PA is then transferred to the inner mitochondrial membrane to continue cardiolipin synthesis. Fourth, magnesium-dependent phosphatidate cytidylyltransferase catalyzes the conversion of PA into CDP-diacylglycerol. Fifth, CDP-diacylglycerol--glycerol-3-phosphate 3-phosphatidyltransferase synthesizes phosphatidylglycerophosphate (PGP). Sixth, phosphatidylglycerophosphatase and protein-tyrosine phosphatase dephosphorylates PGP to form phosphatidylglycerol (PG). Last, cardiolipin synthase catalyzes the synthesis of cardiolipin by transferring a phosphatidyl group from a second CDP-diacylglycerol to PG. It requires a divalent metal cation cofactor.

References
PMID 3027100, PMID 3755721, PMID 3015943, PMID 1721057, PMID 16682971, PMID 16141072